One subsystem of blankName (saracardoso/Metabolic_Models), a genome-scale metabolic model of Homo sapiens: 19 reactions and 15 genes.

- ATP + pantetheine -> ADP + H+ + phosphopantetheine in the mitochondria. MAR04715 (EC 2.7.1.33, 2.7.1.34), encoded by PANK3 or PANK2 or PANK1 or PANK4. PMID 13163064, 15105273, 15659606. Closed in the default model.
- ATP + H+ + phosphopantetheine -> dephospho-CoA + PPi in the mitochondria. MAR04734 (EC 2.7.7.3), encoded by COASY. PMID 11923312, 11994049, 13163064, 15893380.
- ATP + dephospho-CoA -> ADP + CoA + H+ in the mitochondria. MAR04058 (EC 2.7.1.24), encoded by COASY. PMID 11923312, 11994049, 13163064, 15893380.
- (R)-4-phosphopantothenoyl-cysteine + ADP + H+ <-> ATP + N-pantothenoylcysteine in the mitochondria. MAR04731 (EC 2.7.1.33), encoded by PANK3 or PANK2 or PANK1 or PANK4. PMID 10625688, 13630913, 15105273, 15659606, 16040613.
- (R)-4-phosphopantothenoyl-cysteine + H+ -> CO2 + phosphopantetheine in the mitochondria. MAR04733 (EC 4.1.1.36), encoded by PPCDC. PMID 11923312, 13630913, 15893380, 4459135, 6061681.
- CoA + H2O -> dephospho-CoA + Pi in the lysosome. MAR07731 (EC 3.1.3.2), encoded by ACP2.
- ATP + dephospho-CoA -> ADP + CoA + H+ in the cytosol. MAR03871 (EC 2.7.1.24), encoded by COASY. PMID 11923312, 11994049, 13163064, 15893380.
- [ACP] + H2O -> apo-[ACP] + H+ + phosphopantetheine in the cytosol. MAR04498 (EC 3.1.4.14), no gene assigned. PMID 220505, 5671058.
- apo-[ACP] + CoA -> [ACP] + H+ + PAP in the cytosol. MAR04500 (EC 2.7.8.-), encoded by AASDHPPT. PMID 12815048, 4561013.
- ATP + H+ + phosphopantetheine <-> dephospho-CoA + PPi in the cytosol. MAR04727 (EC 2.7.7.3), encoded by COASY. PMID 11923312, 11994049, 13163064, 15893380.
- dephospho-CoA + H2O -> AMP + 2 H+ + phosphopantetheine in the cytosol. MAR04732 (EC 3.6.1.9), encoded by ENPP3 or ENPP1. PMID 11579996, 11946484. Closed in the default model.
- H2O + phosphopantetheine -> pantetheine + Pi in the cytosol. MAR08792, no gene assigned.
- ATP + pantetheine -> ADP + H+ + phosphopantetheine in the cytosol. MAR04714 (EC 2.7.1.33, 2.7.1.34), encoded by PANK3 or PANK2 or PANK1 or PANK4. PMID 13163064, 15105273, 15659606. Closed in the default model.
- H2O + pantetheine <-> cysteamine + pantothenate in the cytosol. MAR04717 (EC 3.5.1.92), encoded by VNN1 or VNN2. PMID 13163064.
- ATP + pantothenate -> ADP + D-4-phosphopantothenate + H+ in the cytosol. MAR04718 (EC 2.7.1.33), encoded by PANK3 or PANK2 or PANK1 or PANK4. PMID 10625688, 11923312, 13630913, 15105273, 15659606, 15893380, 16040613, 17242360, 2995137, 2999132, 4337331, 7084227.
- CTP + cysteine + D-4-phosphopantothenate -> (R)-4-phosphopantothenoyl-cysteine + CMP + H+ + PPi in the cytosol. MAR04723 (EC 6.3.2.5), encoded by PPCS. PMID 11923312, 12906824, 15893380.
- (R)-4-phosphopantothenoyl-cysteine + H+ -> CO2 + phosphopantetheine in the cytosol. MAR04725 (EC 4.1.1.36), encoded by PPCDC. PMID 11923312, 13630913, 15893380, 4459135, 6061681.
- (R)-4-phosphopantothenoyl-cysteine + ADP + H+ <-> ATP + N-pantothenoylcysteine in the cytosol. MAR04730 (EC 2.7.1.33), encoded by PANK3 or PANK2 or PANK1 or PANK4. PMID 10625688, 13630913, 15105273, 15659606, 16040613.
- H+ + N-pantothenoylcysteine -> CO2 + pantetheine in the cytosol. MAR04716 (EC 4.1.1.30), encoded by GCDH or SYCE2. PMID 13163064. Closed in the default model.

Genes: COASY, AASDHPPT, PANK3, PANK2, PANK1, PANK4, GCDH, SYCE2, VNN1, VNN2, PPCS, PPCDC, ENPP3, ENPP1, ACP2

Subsystem: Pantothenate and CoA biosynthesis